Lactobacillus rhamnosus strain Lrh30 (Tjmoutinho/Lactobacillus), a genome-scale metabolic model of Lacticaseibacillus rhamnosus: subsystems with one or two reactions
The model file names no subsystems; reactions are grouped by the subsystem or pathway that their identifiers have in BiGG, VMH, KEGG or MetaCyc, so a group may be only a fragment of its pathway.

Limonene and pinene degradation
- H2O + NAD + trans-2-Methyl-5-isopropylhexa-2,5-dienal ⇌ NADH + 2 H+ + trans-2-Methyl-5-isopropylhexa-2,5-dienoic acid in the cytosol. trans-2-Methyl-5-isopropylhexa-2,5-dienal dehydrogenase (EC 1.2.1.-), encoded by 47715_._156_._peg_._1986.
- H2O + NAD + cis-2-Methyl-5-isopropylhexa-2,5-dienal ⇌ NADH + 2 H+ + cis-2-Methyl-5-isopropylhexa-2,5-dienoic acid in the cytosol. cis-2-Methyl-5-isopropylhexa-2,5-dienal dehydrogenase (EC 1.2.1.-), encoded by 47715_._156_._peg_._1986.

S-adenosyl-L-methionine cycle I
- S-Ribosylhomocysteine → Homocysteine + 4-5-dihydroxy-2-3-pentanedione in the cytosol. S-ribosylhomocysteine lyase (EC 4.4.1.21), encoded by 47715_._156_._peg_._2680.

superpathway of purines degradation in plants
- H2O + H+ + Guanosine ⇌ NH3 + Xanthosine in the cytosol. Guanosine aminohydrolase (EC 3.5.4.15), encoded by 47715_._156_._peg_._779.

glycerol-3-phosphate to cytochrome bo oxidase electron transfer
- Glycerol-3-phosphate + Ubiquinone-8 → Glycerone-phosphate + Ubiquinol-8 in the cytosol. sn-glycerol 3-phosphate:ubiquinone-8 oxidoreductase (EC 1.1.5.3, 1.1.99.5), encoded by 47715_._156_._peg_._903.
- Glycerol-3-phosphate + 2-Demethylmenaquinone 8 → Glycerone-phosphate + 2-Demethylmenaquinol 8 in the cytosol. anaerobic glycerol-3-phosphate dehydrogenase (EC 1.1.5.3, 1.1.99.5), encoded by 47715_._156_._peg_._903.

superpathway of (Kdo)2-lipid A biosynthesis
- D-Arabinose5-phosphate ⇌ D-Ribulose5-phosphate in the cytosol. D-arabinose-5-phosphate aldose-ketose-isomerase (EC 5.3.1.13), encoded by 47715_._156_._peg_._365.

(aminomethyl)phosphonate degradation
- H2O + PPi → 2 Phosphate + H+ in the cytosol. diphosphate phosphohydrolase (EC 3.6.1.1), encoded by 47715_._156_._peg_._766.

beta-Alanine metabolism
- H2O + N-Acetyl-beta-alanine ⇌ Acetate + beta-Alanine in the cytosol. N-Acetyl-beta-alanine amidohydrolase (EC 3.5.1.21), encoded by 47715_._156_._peg_._2630 or 47715_._156_._peg_._517.
- beta-Alanyl-CoA ⇌ NH3 + Acrylyl-CoA in the cytosol. beta-alanyl-CoA ammonia-lyase (acryloyl-CoA-forming) (EC 4.3.1.6), encoded by 47715_._156_._peg_._242.

Phosphonate and phosphinate metabolism
- CTP + Ciliatine ⇌ PPi + H+ + CMPciliatine in the cytosol. CTP:ethanolamine-phosphate cytidylyltransferase (EC 2.7.7.14), encoded by 47715_._156_._peg_._2081 or 47715_._156_._peg_._2082.

2-deoxy-D-glucose 6-phosphate degradation
- NAD + 2-Deoxy-D-gluconate ⇌ NADH + H+ + 3-Dehydro-2-deoxy-D-gluconate in the cytosol. 2-deoxy-D-gluconate 3-dehydrogenase (EC 1.1.1.125), encoded by 47715_._156_._peg_._364.

pyruvate fermentation to opines
- H2O + NAD + beta-Alanopine ⇌ NADH + Pyruvate + H+ + beta-Alanine in the cytosol. N-(D-1-carboxyethyl)-beta-alanine:NAD+ oxidoreductase (beta-alanine-forming) (EC 1.5.1.26), encoded by 47715_._156_._peg_._2835.

Fatty Acid Degradation
- 2 Acetyl-CoA ⇌ CoA + Acetoacetyl-CoA in the cytosol. Acetyl-CoA:acetyl-CoA C-acetyltransferase (EC 2.3.1.9), encoded by 47715_._156_._peg_._2476 or 47715_._156_._peg_._2476.
- NAD + 1-Alcohol ⇌ NADH + H+ + RCHO in the cytosol. primary_alcohol:NAD+ oxidoreductase (EC 1.1.1.1, 1.1.1.71), encoded by 47715_._156_._peg_._2687 or 47715_._156_._peg_._2717.

Steroid biosynthesis
- S-Adenosyl-L-methionine + Cycloartenol ⇌ S-Adenosyl-homocysteine + H+ + 24-Methylenecycloartanol in the cytosol. rxn07312 (EC 2.1.1.41), encoded by 47715_._156_._peg_._2834.
- S-Adenosyl-L-methionine + Zymosterol ⇌ S-Adenosyl-homocysteine + H+ + Fecosterol in the cytosol. S-Adenosyl-L-methionine:zymosterol C-methyltransferase (EC 2.1.1.41), encoded by 47715_._156_._peg_._2834.

fructan biosynthesis
- 2 Sucrose ⇌ D-Glucose + 1F-beta-D-Fructosylsucrose in the cytosol. sucrose:sucrose 1'-beta-D-fructosyltransferase (EC 2.4.1.99), encoded by 47715_._156_._peg_._2628 or 47715_._156_._peg_._298.

glycerol degradation I
- Glycerol [cytosol] ⇌ Glycerol [extracellular]. glycerol transport in/out via diffusion reversible, encoded by 47715_._156_._peg_._2297 or 47715_._156_._peg_._904.

citrate lyase activation
- ATP + Dephospho-CoA ⇌ Adenine + 2'-(5''-triphosphoribosyl)-3'-dephospho-CoA in the cytosol. ATP:3'-dephospho-CoA 5-triphosphoribosyltransferase (EC 2.4.2.52, 2.7.8.25), encoded by 47715_._156_._peg_._1263.

Clavulanic acid biosynthesis
- L-Arginine + Glyceraldehyde3-phosphate ⇌ Phosphate + H+ + L-N2-(2-Carboxyethyl)arginine in the cytosol. rxn03762 (EC 2.5.1.66), encoded by 47715_._156_._peg_._2954.

Aminobenzoate degradation
- H2O + Benzamide → NH3 + Benzoate in the cytosol. Acylamide aminohydrolase (EC 3.5.1.4), encoded by 47715_._156_._peg_._1071.

Synthesis and degradation of ketone bodies
- H2O + Acetyl-CoA + Acetoacetyl-CoA → CoA + H+ + HMG-CoA in the cytosol. acetyl-CoA:acetoacetyl-CoA C-acetyltransferase (thioester-hydrolysing, carboxymethyl-forming) (EC 2.3.3.10, 4.1.3.5), encoded by 47715_._156_._peg_._2474.

Arachidonic acid metabolism
- 2 GSH + 15(S)-HPETE ⇌ H2O + Oxidized glutathione + 15(S)-HETE in the cytosol. Glutathione: 15-HPETE oxidoreductase (EC 1.11.1.9), encoded by 47715_._156_._peg_._2000.
- 2 GSH + 5(S)-HPETE ⇌ H2O + Oxidized glutathione + 5-HETE in the cytosol. Glutathione: 5-HPETE oxidoreductase (EC 1.11.1.9), encoded by 47715_._156_._peg_._2000.

Ether lipid metabolism
- CMP + 2 H+ + Plasmenylethanolamine ⇌ CDPethanolamine + 1-Alkenyl-2-acylglycerol in the cytosol. rxn07261 (EC 2.7.8.1), encoded by 47715_._156_._peg_._2128.
- CDPethanolamine + 1-Alkyl-2-acylglycerol ⇌ CMP + 2 H+ + 1-Alkyl-2-acylglycerophosphoethanolamine in the cytosol. CDPethanolamine:1-alkyl-2-acylglycerol ethanolaminephosphotransferase (EC 2.7.8.1), encoded by 47715_._156_._peg_._2128.

Lipoic acid metabolism
- ATP + Lipoate ⇌ PPi + Lipoyl-AMP in the cytosol. ATP:lipoate adenylyltransferase (EC 2.7.7.63), encoded by 47715_._156_._peg_._826.

succinoglycan biosynthesis
- UDP-galactose + Undecaprenylphosphate ⇌ UMP + alpha-D-Galactosyl-diphosphoundecaprenol in the cytosol. UDP galactose:undecaprenyl-phosphate galactose phosphotransferase (EC 2.7.8.6), encoded by 47715_._156_._peg_._1774 or 47715_._156_._peg_._1814.

Selenocompound metabolism
- H+ + Selenophosphate + L-Seryl-tRNA(Sec) ⇌ Phosphate + L-Selenocysteinyl-tRNA(Sec) in the cytosol. selenophosphate:L-seryl-tRNASec selenium transferase (EC 2.9.1.1), encoded by 47715_._156_._peg_._2075 or 47715_._156_._peg_._42.

Polycyclic aromatic hydrocarbon degradation
- H2O + NAD + 1-Hydroxy-2-naphthaldehyde ⇌ NADH + 2 H+ + 1-Hydroxy-2-naphthoate in the cytosol. rxn03921 (EC 1.2.1.-), encoded by 47715_._156_._peg_._1986.
- H2O + NAD + o-Formylbenzoic acid ⇌ NADH + 2 H+ + Phthalate in the cytosol. 2-formylbenzoate:NAD+ oxidoreductase (EC 1.2.1.78), encoded by 47715_._156_._peg_._1986.

Lysine degradation
- 2-Oxo-6-aminocaproate → H2O + H+ + delta1-Piperideine-2-carboxylate in the cytosol. 6-Amino-2-oxohexanoate cyclation, no gene assigned.
- H2O + NADP + Lysopine ⇌ NADPH + Pyruvate + L-Lysine + H+ in the cytosol. N2-(D-1-carboxylethyl)-L-lysine:NADP+ oxidoreductase (L-lysine-forming) (EC 1.5.1.16), encoded by 47715_._156_._peg_._2631.

Flavone and flavonol biosynthesis
- S-Adenosyl-L-methionine + Apigenin ⇌ S-Adenosyl-homocysteine + H+ + Acacetin in the cytosol. S-Adenosyl-L-methionine:5,7,4'-trihydroxyflavone 4'-O-methyltransferase (EC 2.1.1.75), encoded by 47715_._156_._peg_._1672.

rubber biosynthesis
- Isopentenyldiphosphate + Farnesyldiphosphate → PPi + H+ + trans,trans,cis-Geranylgeranyl diphosphate in the cytosol. Farnesyl diphosphate:Isopentenyl diphosphate farnesyl cistransferase (EC 2.5.1.-), encoded by 47715_._156_._peg_._2242.

Nitrogen metabolism
- H2O + NADP + Nitrite ⇌ NADPH + H+ + Nitrate in the cytosol. nitrite:NADP+ oxidoreductase (EC 1.7.1.2, 1.7.1.3), encoded by 47715_._156_._peg_._2019.

sophoraflavanone G biosynthesis
- DMAPP + Leachianone G ⇌ PPi + H+ + Sophoraflavanone G in the cytosol. dimethylallyl-diphosphate:leachianone-G 2''-dimethylallyltransferase (EC 2.5.1.71), encoded by 47715_._156_._peg_._2112.

glycerol degradation V
- Phosphoenolpyruvate + Glycerone ⇌ Pyruvate + Glycerone-phosphate in the cytosol. Phosphoenolpyruvate:glycerone phosphotransferase (EC 2.7.1.121), encoded by 47715_._156_._peg_._2909 or 47715_._156_._peg_._2909 or 47715_._156_._peg_._2911 or 47715_._156_._peg_._2912.

heterolactic fermentation
- NAD + 6-Phospho-D-gluconate ⇌ NADH + CO2 + D-Ribulose5-phosphate in the cytosol. rxn11040 (EC 1.1.1.343, 1.1.1.44), encoded by 47715_._156_._peg_._1534 or 47715_._156_._peg_._2088.

ATP biosynthesis
- ADP [cytosol] + Phosphate [cytosol] + 4 H+ [extracellular] ⇌ H2O [cytosol] + ATP [cytosol] + 3 H+ [cytosol]. F(1)-ATPase (EC 3.6.3.14, 7.1.2.2), encoded by 47715_._156_._peg_._1268 and 47715_._156_._peg_._1269 and 47715_._156_._peg_._1270 and 47715_._156_._peg_._1272 and 47715_._156_._peg_._1273.

D-Alanine metabolism
- L-Alanine ⇌ D-Alanine in the cytosol. alanine racemase (EC 5.1.1.1), encoded by 47715_._156_._peg_._2945 or 47715_._156_._peg_._1551.
- ATP + 2 D-Alanine → ADP + Phosphate + H+ + Ala-Ala in the cytosol. D-AlanineD-Alanine ligase (ADP-forming) (EC 6.3.2.4), no gene assigned.

Lipopolysaccharide biosynthesis
- CTP + KDO → PPi + H+ + CMP-KDO in the cytosol. CTP:3-deoxy-D-manno-octulosonate cytidylyltransferase (EC 2.7.7.38), encoded by 47715_._156_._peg_._2243.

superpathway of methylglyoxal degradation
- D-Lactate + Ubiquinone-8 → Pyruvate + Ubiquinol-8 in the cytosol. D-lactate dehydrogenase (EC 1.1.-.-, 1.1.2.4, 1.1.5.-), encoded by 47715_._156_._peg_._1197 or 47715_._156_._peg_._1621.

aerobic respiration I (cytochrome c)
- NADH + H+ + Ubiquinone-8 → NAD + Ubiquinol-8 in the cytosol. dihydronicotinamide adenine dinucleotide-coenzyme Q reductase (EC 1.6.5.2, 1.6.5.3, 1.6.5.9), encoded by 47715_._156_._peg_._3054.

dibenzothiophene desulfurization
- H2O + 2'-Hydroxybiphenyl-2-sulfinate ⇌ Sulfite + 2-Biphenylol in the cytosol. 2'-hydroxybiphenyl-2-sulfinate sulfohydrolase (EC 3.13.1.3), encoded by 47715_._156_._peg_._1348 or 47715_._156_._peg_._1349 or 47715_._156_._peg_._2720.

lactose degradation II
- H2O + 3-Ketolactose ⇌ beta-D-Glucose + 3-Keto-beta-D-galactose in the cytosol. 3-Ketolactose galactohydrolase (EC 3.2.1.23), encoded by 47715_._156_._peg_._518.

Carotenoid biosynthesis
- Violaxanthin ⇌ Neoxanthin in the cytosol. violaxanthin-neoxanthin isomerase (epoxide-opening) (EC 5.3.99.9), encoded by 47715_._156_._peg_._1644 or 47715_._156_._peg_._448.
- 9'-cis-Neoxanthin ⇌ 9-cis-Violaxanthin in the cytosol. violaxanthin-neoxanthin isomerase (epoxide-opening) (EC 5.3.99.9), encoded by 47715_._156_._peg_._1644 or 47715_._156_._peg_._448.

Cyanoamino acid metabolism
- (Z)-Phenylacetaldehyde oxime ⇌ H2O + Benzyl cyanide in the cytosol. (Z)-phenylacetaldehyde-oxime hydro-lyase (EC 4.99.1.7), encoded by 47715_._156_._peg_._2945.

ophiobolin F biosynthesis
- Isopentenyldiphosphate + Geranylgeranyl diphosphate → PPi + H+ + pendp in the cytosol. geranylgeranyl-diphosphate:isopentenyl-diphosphate transtransferase (EC 2.5.1.81), encoded by (47715_._156_._peg_._404 or 47715_._156_._peg_._945) or 47715_._156_._peg_._403.

Metabolism of xenobiotics by cytochrome P450
- NADH + H+ + Chloral hydrate ⇌ H2O + NAD + Trichloroethanol in the cytosol. Trichloroethanol:NAD+ oxidoreductase (EC 1.1.1.1), encoded by 47715_._156_._peg_._2687 or 47715_._156_._peg_._2717.

Glycosphingolipid biosynthesis - ganglio series
- CMP-N-acetylneuraminate + GM3 ⇌ CMP + H+ + GD3 in the cytosol. CMP-N-acetylneuraminate:alpha-N-acetylneuraminyl-2,3-beta-D-galactoside alpha-2,8-N-acetylneuraminyltransferase (EC 2.4.99.8), encoded by 47715_._156_._peg_._2197.
- H2O + GM1 ⇌ Galactose + GM2 in the cytosol. D-Galactosyl-N-acetyl-D-galactosaminyl-(N-acetylneuraminyl)-D- galactosyl-D-glucosylceramide galactohydrolase (EC 3.2.1.23), encoded by 47715_._156_._peg_._518.

Benzoate degradation
- H+ + 4-Carboxymuconolactone → CO2 + 3-oxoadipate-enol-lactone in the cytosol. 4-Carboxymuconolactone carboxy-lyase (EC 4.1.1.44), encoded by 47715_._156_._peg_._1322 or 47715_._156_._peg_._1323.
- H2O + NADP + CO2 + Quinol → NADPH + O2 + 2 H+ + 4-Hydroxybenzoate in the cytosol. 4-hydroxybenzoate,NADPH:oxygen oxidoreductase (1-hydroxylating, decarboxylating) (EC 1.14.13.64), no gene assigned.

long-chain fatty acid activation
- ATP + CoA + ocdca → PPi + AMP + H+ + strcoa in the cytosol. acyl-coenzyme A ligase (EC 6.2.1.3), encoded by 47715_._156_._peg_._659.
- ATP + CoA + Myristic acid → PPi + AMP + H+ + Myristoyl-CoA in the cytosol. acyl-coenzyme A ligase (EC 6.2.1.3), encoded by 47715_._156_._peg_._659.

vicianin bioactivation
- Mandelonitrile + Vicianose ⇌ H2O + (R)-Vicianin in the cytosol. rxn02604 (EC 3.2.1.119), encoded by 47715_._156_._peg_._1364 or 47715_._156_._peg_._1386 or 47715_._156_._peg_._353.

L-lysine biosynthesis V
- NADPH + H+ + N2-Acetyl-L-aminoadipyl-delta-phosphate → NADP + Phosphate + N2-Acetyl-L-aminoadipate semialdehyde in the cytosol. rxn04658 (EC 1.2.1.-), encoded by 47715_._156_._peg_._1986.

superpathway of cytosolic glycolysis (plants), pyruvate dehydrogenase and TCA cycle
- NAD + CoA + 2-Oxoglutarate ⇌ NADH + CO2 + Succinyl-CoA in the cytosol. 2-Oxoglutarate dehydrogenase complex (EC 1.2.1.M9, 1.2.4.2, 1.8.1.4), encoded by 47715_._156_._peg_._2983.

Drug metabolism - other enzymes
- PRPP + 5-FU ⇌ PPi + 5-Fluorouridine monophosphate in the cytosol. 5-fluorouridine monophosphate:diphosphate phospho-alpha-D-ribosyl-transferase (EC 2.4.2.10), encoded by 47715_._156_._peg_._2376 or 47715_._156_._peg_._2445.
- H2O + H+ + 5'-Deoxy-5-fluorocytidine ⇌ NH3 + Doxifluridine in the cytosol. 5'-deoxy-5-fluorocytidine aminohydrolase (EC 3.5.4.5), encoded by 47715_._156_._peg_._2200.

Styrene degradation
- H2O + Acrylamide → NH3 + Acrylate in the cytosol. AMID5 (EC 3.5.1.4), encoded by 47715_._156_._peg_._1071.

C5-Branched dibasic acid metabolism
- CO2 + 2-Oxobutyrate ⇌ H+ + Methyloxaloacetate in the cytosol. methyloxaloacetate carboxy-lyase (2-oxobutanoate-forming) (EC 4.1.1.3), encoded by 47715_._156_._peg_._2751.

Tyrosine metabolism
- O2 + 2 p-hydroxyphenylpyruvate ⇌ 2 CO2 + 2 4-Hydroxyphenylacetate in the cytosol. 4-Hydroxyphenylpyruvate:oxygen oxidoreductase (decarboxylating) (EC 1.2.3.13), encoded by 47715_._156_._peg_._1637 or 47715_._156_._peg_._2472.
- NAD + 3,4-Dihydroxyphenylethyleneglycol ⇌ NADH + H+ + 3,4-Dihydroxymandelaldehyde in the cytosol. 3,4-Dihydroxyphenylethyleneglycol:NAD+ oxidoreductase (EC 1.1.1.1), encoded by 47715_._156_._peg_._2687 or 47715_._156_._peg_._2717.

sedoheptulose bisphosphate bypass
- ATP + Sedoheptulose7-phosphate ⇌ ADP + H+ + Sedoheptulose 1,7-bisphosphate in the cytosol. ATP:Sedoheptulose 7-phosphate 1-phosphotransferase (EC 2.7.1.11), encoded by 47715_._156_._peg_._1696 or 47715_._156_._peg_._1313.

pentose phosphate pathway (oxidative branch) I
- NADP + D-glucose-6-phosphate ⇌ NADPH + H+ + 6-phospho-D-glucono-1-5-lactone in the cytosol. D-glucose-6-phosphate:NADP+ 1-oxidoreductase (EC 1.1.1.363, 1.1.1.49), encoded by 47715_._156_._peg_._2689.

2'-deoxymugineic acid phytosiderophore biosynthesis
- 3 S-Adenosyl-L-methionine ⇌ 4 H+ + 3 5-Methylthioadenosine + Nicotianamine in the cytosol. S-adenosyl-L-methionine:S-adenosyl-L-methionine 3-amino-3-carboxypropyltransferase (EC 2.5.1.43), encoded by 47715_._156_._peg_._1850.

superpathway of pentose and pentitol degradation
- D-Arabinonate ⇌ H2O + 2-Dehydro-3-deoxy-D-xylonate in the cytosol. D-Arabinonate hydro-lyase (EC 4.2.1.5), encoded by 47715_._156_._peg_._2906.

superpathway of chorismate metabolism
- 1-4-Dihydroxy-2-naphthoate + Farnesylfarnesylgeraniol → CO2 + PPi + 2-Demethylmenaquinol 8 in the cytosol. 1,4-dihydroxy-2-naphthoate octaprenyltransferase (EC 2.5.1.74), no gene assigned.
- S-Adenosyl-L-methionine + 2-Demethylmenaquinol 8 → S-Adenosyl-homocysteine + H+ + Menaquinol 8 in the cytosol. S-adenosylmethione:2-demthylmenaquinole methyltransferase (menaquinone 8) (EC 2.1.1.163), no gene assigned.

L-isoleucine degradation I
- NAD + CoA + 3MOP → NADH + CO2 + 2-Methylbutyryl-CoA in the cytosol. (S)-3-methyl-2-oxopentanoate:NAD+ 2-oxidoreductase (CoA-methylbutanoylating) (EC 1.2.1.-, 1.2.1.25), no gene assigned.

L-leucine degradation I
- NAD + CoA + 4MOP → NADH + CO2 + Isovaleryl-CoA in the cytosol. 4-methyl-2-oxopentanoate:NAD+ oxidoreductase (CoA-mehtylpropanoylating) (EC 1.2.1.25), no gene assigned.

poly(ribitol phosphate) wall teichoic acid biosynthesis I (B. subtilis)
- UDP-N-acetyl-D-mannosamine + Undecaprenyl diphospho N-acetyl-glucosamine → UDP + N-Acetyl-beta-D-mannosaminyl-1,4-N-acetyl-D- glucosaminyldiphosphoundecaprenol in the cytosol. UDP-N-acetyl-D-mannosamine:N-acetyl-beta-D-glucosaminyldiphosphoundecaprenol beta-1,4-N-acetylmannosaminyltransferase (EC 2.4.1.187), no gene assigned.

glycine betaine biosynthesis IV (from glycine)
- S-Adenosyl-homocysteine + H+ + BET → S-Adenosyl-L-methionine + Dimethylglycine in the cytosol. S-adenosyl-L-methionine:N,N-dimethylglycine N-methyltransferase (EC 2.1.1.-, 2.1.1.157, 2.1.1.161), no gene assigned.
- S-Adenosyl-homocysteine + H+ + Dimethylglycine → S-Adenosyl-L-methionine + Sarcosine in the cytosol. S-adenosyl-L-methionine:sarcosine N-methyltransferase (EC 2.1.1.-, 2.1.1.156, 2.1.1.157), no gene assigned.

enterobacterial common antigen biosynthesis
- UDP-N-acetylglucosamine + Undecaprenylphosphate → UMP + Undecaprenyl diphospho N-acetyl-glucosamine in the cytosol. UDP-N-acetyl-D-glucosamine:undecaprenyl-phosphate N-acetyl-D-glucosamine phosphotransferase (EC 2.7.8.33), no gene assigned.